One subsystem of P1_A9 (Mvgnu/glyclact), a genome-scale metabolic model of an organism or community that the file does not name: 49 reactions and 62 genes.
The model file names no subsystems; reactions are grouped by the subsystem or pathway that their identifiers have in BiGG, VMH, KEGG or MetaCyc, so a group may be only a fragment of its pathway.

reaction | equation | compartment | EC | gene rule | PMID
4 aminobutyrate reversible transport in via proton symport | 4-Aminobutanoate [extracellular space] + H+ [extracellular space] -> 4-Aminobutanoate [cytosol] + H+ [cytosol] | several | - | OCCDPDAO_03660 | -
Acetaldehyde reversible transport | Acetaldehyde [extracellular space] <-> Acetaldehyde [cytosol] | several | - | none (spontaneous) | -
N-acetyl-D-mannosamine transport via PTS | N-Acetyl-D-mannosamine [extracellular space] + Phosphoenolpyruvate [cytosol] -> N-Acetyl-D-mannosamine 6-phosphate [cytosol] + Pyruvate [cytosol] | several | - | OCCDPDAO_04445 | -
Adenine transport in via proton symport | Adenine [extracellular space] + H+ [extracellular space] -> Adenine [cytosol] + H+ [cytosol] | several | - | - | -
L alanine reversible transport via proton symport | L-Alanine [extracellular space] + H+ [extracellular space] -> L-Alanine [cytosol] + H+ [cytosol] | several | - | OCCDPDAO_02088 or OCCDPDAO_02967 | -
Alanine-Sodium symporter | L-Alanine [extracellular space] + Sodium [extracellular space] -> L-Alanine [cytosol] + Sodium [cytosol] | several | - | OCCDPDAO_00843 or OCCDPDAO_02088 or OCCDPDAO_02208 | -
L arganine reversible transport via proton symport | L-Arginine [extracellular space] + H+ [extracellular space] -> L-Arginine [cytosol] + H+ [cytosol] | several | - | OCCDPDAO_02853 or OCCDPDAO_02962 or OCCDPDAO_04201 or OCCDPDAO_04779 | -
ARGtiDF | L-Arginine [extracellular space] <-> L-Arginine [cytosol] | several | - | OCCDPDAO_03188 | -
L-asparagine transport in via sodium symport | L-Asparagine [extracellular space] + Sodium [extracellular space] -> L-Asparagine [cytosol] + Sodium [cytosol] | several | - | OCCDPDAO_00843 | -
Biotin uptake | Biotin [extracellular space] + H+ [extracellular space] -> Biotin [cytosol] + H+ [cytosol] | several | - | OCCDPDAO_04337 | -
Cytidine transport in via sodium symport | Cytidine [extracellular space] + Sodium [extracellular space] -> Cytidine [cytosol] + Sodium [cytosol] | several | - | OCCDPDAO_04404 | -
Deoxyadenosine transport in via proton symport | Deoxyadenosine [extracellular space] + H+ [extracellular space] -> Deoxyadenosine [cytosol] + H+ [cytosol] | several | - | OCCDPDAO_04404 | -
Deoxycytidine transport in via proton symport | Deoxycytidine [extracellular space] + H+ [extracellular space] -> Deoxycytidine [cytosol] + H+ [cytosol] | several | - | OCCDPDAO_00021 or OCCDPDAO_01942 or OCCDPDAO_02860 or OCCDPDAO_04404 | -
Deoxyguanosine transport in via proton symport | Deoxyguanosine [extracellular space] + H+ [extracellular space] -> Deoxyguanosine [cytosol] + H+ [cytosol] | several | - | OCCDPDAO_04404 | -
Deoxyinosine transport in via proton symport | Deoxyinosine [extracellular space] + H+ [extracellular space] -> Deoxyinosine [cytosol] + H+ [cytosol] | several | - | OCCDPDAO_04404 | -
Deoxyribose transport via ABC system | ATP [cytosol] + Deoxyribose [extracellular space] + H2O [cytosol] -> ADP [cytosol] + Deoxyribose [cytosol] + H+ [cytosol] + Phosphate [cytosol] | several | - | OCCDPDAO_02935 and OCCDPDAO_02936 and OCCDPDAO_02937 and OCCDPDAO_02938 | -
Deoxyuridine transport in via proton symport | Deoxyuridine [extracellular space] + H+ [extracellular space] -> Deoxyuridine [cytosol] + H+ [cytosol] | several | - | OCCDPDAO_04404 | -
Iron  II  transport | Fe2+ [extracellular space] -> Fe2+ [cytosol] | several | - | OCCDPDAO_01072 or OCCDPDAO_01184 or OCCDPDAO_02890 or OCCDPDAO_02892 or OCCDPDAO_03116 or OCCDPDAO_04360 or OCCDPDAO_04516 | -
Fructose transport via PEP:Pyr PTS (f6p generating) | D-Fructose [extracellular space] + Phosphoenolpyruvate [cytosol] -> D-Fructose 6-phosphate [cytosol] + Pyruvate [cytosol] | several | - | OCCDPDAO_03653 | -
D-glucose transport in via proton symport | D-Glucose [extracellular space] + H+ [extracellular space] -> D-Glucose [cytosol] + H+ [cytosol] | several | - | OCCDPDAO_01738 | -
Glyceraldehyde facilitated diffusion | D-Glyceraldehyde [extracellular space] <-> D-Glyceraldehyde [cytosol] | several | - | OCCDPDAO_05545 | -
Glycerol transport via channel | Glycerol [cytosol] <-> Glycerol [extracellular space] | several | - | OCCDPDAO_05544 or OCCDPDAO_05545 | -
Glycine reversible transport via proton symport | Glycine [extracellular space] + H+ [extracellular space] -> Glycine [cytosol] + H+ [cytosol] | several | - | OCCDPDAO_01237 | -
Glycine transport via sodium symport | Glycine [extracellular space] + Sodium [extracellular space] -> Glycine [cytosol] + Sodium [cytosol] | several | - | OCCDPDAO_00843 | -
Guanine reversible transport via proton symport | Guanine [extracellular space] + H+ [extracellular space] -> Guanine [cytosol] + H+ [cytosol] | several | - | OCCDPDAO_00855 or OCCDPDAO_04115 or OCCDPDAO_05797 | -
H2O transport via diffusion | H2O [extracellular space] <-> H2O [cytosol] | several | - | none (spontaneous) | -
Hypoxanthine reversible transport via proton symport | H+ [extracellular space] + Hypoxanthine [extracellular space] -> H+ [cytosol] + Hypoxanthine [cytosol] | several | - | OCCDPDAO_00855 or OCCDPDAO_04115 or OCCDPDAO_05797 | -
Potassium reversible transport  via proton symport | H+ [extracellular space] + Potassium [extracellular space] -> H+ [cytosol] + Potassium [cytosol] | several | - | OCCDPDAO_00742 or (OCCDPDAO_00497 and OCCDPDAO_03896) or (OCCDPDAO_00571 and OCCDPDAO_00742) | -
L lysine reversible transport via proton symport | H+ [extracellular space] + L-Lysine [extracellular space] -> H+ [cytosol] + L-Lysine [cytosol] | several | - | OCCDPDAO_02765 | -
L lactate reversible transport via proton symport | H+ [extracellular space] + L-Lactate [extracellular space] -> H+ [cytosol] + L-Lactate [cytosol] | several | - | OCCDPDAO_03508 | -
D mannose transport in via proton symport | H+ [extracellular space] + D-Mannose [extracellular space] -> H+ [cytosol] + D-Mannose [cytosol] | several | - | OCCDPDAO_01738 | -
Nicotinic acid transport | Nicotinate [extracellular space] <-> Nicotinate [cytosol] | several | - | OCCDPDAO_04246 | -
Sodium proton antiporter  HNA is 11 | H+ [extracellular space] + Sodium [cytosol] -> H+ [cytosol] + Sodium [extracellular space] | several | - | OCCDPDAO_00895 or OCCDPDAO_02101 or OCCDPDAO_02905 or OCCDPDAO_04413 or (OCCDPDAO_02711 and OCCDPDAO_02712 and OCCDPDAO_02713) | -
Ammonia reversible transport | Ammonium [extracellular space] <-> Ammonium [cytosol] | several | - | OCCDPDAO_03595 | -
Heme transport | Protoheme [extracellular space] <-> Protoheme [cytosol] | several | - | OCCDPDAO_00600 | -
Phosphate reversible transport via symport | H+ [extracellular space] + Phosphate [extracellular space] -> H+ [cytosol] + Phosphate [cytosol] | several | - | OCCDPDAO_00428 | -
Pantothenate reversible transport via proton symport | H+ [extracellular space] + (R)-Pantothenate [extracellular space] -> H+ [cytosol] + (R)-Pantothenate [cytosol] | several | - | OCCDPDAO_00274 | -
L proline reversible transport via proton symport | H+ [extracellular space] + L-Proline [extracellular space] -> H+ [cytosol] + L-Proline [cytosol] | several | - | OCCDPDAO_01444 or OCCDPDAO_02830 or OCCDPDAO_02896 or OCCDPDAO_02911 or OCCDPDAO_03519 | -
Na+/Proline-L symporter | Sodium [extracellular space] + L-Proline [extracellular space] -> Sodium [cytosol] + L-Proline [cytosol] | several | - | OCCDPDAO_01444 | -
Putrescine/ornithine antiporter | Ornithine [cytosol] + Putrescine [extracellular space] <-> Ornithine [extracellular space] + Putrescine [cytosol] | several | - | OCCDPDAO_04224 | -
Pyruvate transport in via proton symport | H+ [extracellular space] + Pyruvate [extracellular space] -> H+ [cytosol] + Pyruvate [cytosol] | several | - | OCCDPDAO_00093 | -
Spermidine transport in via proton antiport | H+ [extracellular space] + Spermidine [cytosol] -> H+ [cytosol] + Spermidine [extracellular space] | several | - | OCCDPDAO_04194 | -
Succinate transport via proton symport | H+ [extracellular space] + Succinate [extracellular space] -> H+ [cytosol] + Succinate [cytosol] | several | - | OCCDPDAO_01383 | -
Thymidine transport in via sodium symport | Sodium [extracellular space] + Thymidine [extracellular space] -> Sodium [cytosol] + Thymidine [cytosol] | several | - | OCCDPDAO_04404 | -
Uridine transport in via proton symport | H+ [extracellular space] + Uridine [extracellular space] -> H+ [cytosol] + Uridine [cytosol] | several | - | OCCDPDAO_00021 or OCCDPDAO_01942 or OCCDPDAO_02860 | -
Boundary reactions, extracellular space, both ways: L Arabinitol; Nicotinamide.
Boundary reactions, cytosol, both ways: D-Aspartate; Phenylacetaldehyde.

Subsystem: Transport, extracellular